AGORA2 Shigella flexneri 2002017: Exchange/demand reaction
Organism: Shigella flexneri 2002017
553 reactions and 98 genes.

1. Demand for ATP, Cytosolic
   ATP + Water => ADP + proton + hydrogenphosphate  (cytosol)
   MetaNetX MNXR892

2. DNA replication
   => DNA replication  (cytosol)
   Genes: g.2556.peg.2543 and g.2556.peg.568 and g.2556.peg.2306 and g.2556.peg.3923 and unknown genes and g.2556.peg.3763 and unknown gene and g.2556.peg.3540 and unknown gene and g.2556.peg.2632 and g.2556.peg.1982 and g.2556.peg.4323 and g.2556.peg.5214 and unknown gene and g.2556.peg.4093 and g.2556.peg.3297 and unknown genes and g.2556.peg.1075 and g.2556.peg.441 and g.2556.peg.4767 and unknown gene

3. Protein biosynthesis
   => Protein biosynthesis  (cytosol)
   Genes: g.2556.peg.3333 and g.2556.peg.3680 and g.2556.peg.3947 and g.2556.peg.4564 and g.2556.peg.3990 and g.2556.peg.3563 and g.2556.peg.3573 and g.2556.peg.1747 and g.2556.peg.3780 and g.2556.peg.3944 and g.2556.peg.3233 and g.2556.peg.850 and g.2556.peg.3378 and g.2556.peg.3660 and g.2556.peg.3231 and g.2556.peg.84 and g.2556.peg.4960 and g.2556.peg.3764 and g.2556.peg.3048 and g.2556.peg.3237 and g.2556.peg.3083 and g.2556.peg.4942 and g.2556.peg.4868 and g.2556.peg.3312 and g.2556.peg.426 and g.2556.peg.1550 and g.2556.peg.3892 and g.2556.peg.2669 and g.2556.peg.401 and g.2556.peg.2432 and g.2556.peg.3132 and g.2556.peg.3009 and g.2556.peg.1762 and g.2556.peg.3636 and unknown gene and g.2556.peg.3657 and g.2556.peg.3500 and g.2556.peg.764 and unknown gene and g.2556.peg.2526 and g.2556.peg.3468 and g.2556.peg.4518 and g.2556.peg.3867 and g.2556.peg.3817 and g.2556.peg.4259 and g.2556.peg.1068 and g.2556.peg.33 and g.2556.peg.3017 and g.2556.peg.2654 and g.2556.peg.3510 and g.2556.peg.3992 and g.2556.peg.3819 and g.2556.peg.3428 and g.2556.peg.3079 and g.2556.peg.2676 and g.2556.peg.1166 and unknown gene and g.2556.peg.985 and g.2556.peg.5270 and g.2556.peg.3599 and g.2556.peg.5065 and g.2556.peg.4364 and g.2556.peg.624 and g.2556.peg.3276 and g.2556.peg.2527 and g.2556.peg.3603 and g.2556.peg.4381 and g.2556.peg.3816 and g.2556.peg.2842 and g.2556.peg.3651 and g.2556.peg.3937 and unknown gene and g.2556.peg.3537 and g.2556.peg.4731 and g.2556.peg.1071 and g.2556.peg.3096 and g.2556.peg.1240

4. RNA transcription
   => RNA transcription  (cytosol)
   Genes: g.2556.peg.4195 and g.2556.peg.2279 and unknown genes and g.2556.peg.3446 and g.2556.peg.4255 and g.2556.peg.2829 and g.2556.peg.2980 and g.2556.peg.3692 and unknown gene and g.2556.peg.3196 and g.2556.peg.2879 and g.2556.peg.2613

Boundary reactions, cytosol, leaves the system: 4-Hydroxy-benzyl alcohol; 5-deoxyribose; 5-Methylthio-D-ribose; S-Adenosyl-4-methylthio-2-oxobutanoate; Hydroquinone; Sodium; Biotin; 5-Deoxyadenosine; L-homocysteine; KDO(2)-lipid IV(A) with laurate; [ThiS protein].

Boundary reactions, cytosol, both ways: 4,5-dihydroxy-2,3-pentanedione; Produced biomass; Sulfur; Thiocarboxy-[ThiS protein].

Boundary reactions, extracellular space, both ways: 1,5-Diaminopentane; 1-hydroxy S-ibuprofen; 1-hydroxy S-ibuprofen-glucuronide; 1-OH-midazolam-glucuronide; 1-OH-midazolam; meso-2,6-Diaminoheptanedioate; 2-Dehydro-3-deoxy-D-gluconate; 2-Demethylmenaquinone 8; 2-hydroxy-atorvastatin-acid / ortho-hydroxy-atorvastatin acid; 2-hydroxy-atorvastatin-acyl-glucuronide; 2-hydroxy-atorvastatin-lactone / ortho-hydroxy-atorvastatin lactone; 2-hydroxy-atorvastatin-lactone-glucuronide; 2-hydroxy-S-ibuprofen; 2-hydroxy S-ibuprofen-glucuronide; 2-Hydroxyphenylacetate; 2-Hydroxycarbamazepine; 2-Hydroxy Carbamazepine Glucuronide; 2-Hydroxymetronidazole; 2-Hydroxymetronidazole Glucuronide; (3,4-dihydroxyphenyl)acetate; L-dopa; 3-hydroxy S-ibuprofen; 3-hydroxy S-ibuprofen-glucuronide; 3-Hydroxyphenylacetate; 3-methoxy-acetaminophen; 3-methyl-2-oxopentanoate; 3-Hydroxycarbamazepine; 3-Hydroxy Carbamazepine Glucuronide; 3-Hydroxydesloratadine; 3-Hydroxydesloratadine Glucuronide; 3-Hydroxy N-Desethylamiodarone (3-Hydroxy_MDEA) (M8); 3-Hydroxy N-Desethylamiodarone Glucuronide (3-Hydroxy_MDEA_Glc) (M15); 3-Hydroxymorphinan; 3-Hydroxymorphinan O-Glucuronide; 4-Aminobutanoate; 4-Aminobenzoate; 4-Dehydroxytempol; 4-Dehydroxytempol 1-O-Glucuronide; 4-OH-midazolam-glucuronide; 4-Hydroxydiclofenac; 4-Hydroxydiclofenac Glucuronide; 4-Hydroxybenzyl Ketoprofen; 4-Hydroxybenzyl Ketoprofen Glucuronide; 4-Hydroxy Levamisole (M1); 4-Hydroxy Levamisole Glucuronide; 4-Hydroxymethamphetamine; 4-Hydroxymethamphetamine Glucuronide; 4-Hydroxypropanolol; 4-Hydroxypropranolol Glucuronide; 4-Hydroxytriazolam; 4-Hydroxy Triazolam Glucuronide; 4-Hydroxyvoriconazole; 4-Hydroxyvoriconazole Glucuronide; 4-OH-midazolam; 5-Fluorouracil; 5-hydroxy-L-tryptophan; 5-Methylthioadenosine; 5-Hydroxy-Sulfapyridine; 5-Hydroxy-Sulfapyridine-O-Glucuronide; 5-hydroxy-fluvastatin; 5-hydroxy-fluvastatin-glucuronide; 6-beta-OH-gliclazide; 6-beta-OH-gliclazide-glucuronide; 6-hydroxy-fluvastatin; 6-hydroxy-fluvastatin-glucuronide; 7-Aminoclonazepam; 7-beta-OH-gliclazide; 7-beta-OH-gliclazide-glucuronide; 7-Dehydrochenodeoxycholate; 3alpha,12alpha-Dihydroxy-7-oxo-5beta-cholanate; 7-hydroxy-Efavirenz; 7-hydroxy-Efavirenz Glucuronide; 8,14-Dihydroxyefavirenz; 8,14-Dihydroxyefavirenz Glucuronide; 8-hydroxy-Efavirenz; 8-hydroxy-Efavirenz Glucuronide; chenodeoxycholate; L-cysteate(1-); N-Hydroxylated Phenacetin; N-Hydroxylated Phenacetin Glucuronide; R-6-Hydroxywarfarin; R-6-Hydroxywarfarin Glucuronate; R-7-Hydroxywarfarin; R-7-Hydroxy Warfarin Glucuronate; R-8-Hydroxywarfarin; R-8-Hydroxywarfarin Glucuronate; S-4-Hydroxywarfarin; S-4-Hydroxywarfarin Glucuronate; S-6-Hydroxywarfarin; S-6-Hydroxywarfarin Glucuronate; Acetate; Acetyl 4-Aminobenzoylglycine; Acetyl 4-Aminobenzoylglycine Glucuronide; Acetaldehyde; N-acetyl-D-glucosamine; acetaminophen/ paracetamol; Acetaminophen Glucuronide; Acetaminophen glucuronide; N-acetylneuraminate; Adenine; Adenosine; Adenosylcobalamin; 2-Oxoglutarate; D-alanine; L-alanine; L-alanyl-L-aspartate; L-alanyl-L-glutamine; L-alanyl-L-glutamate; L-alanylglycine; L-alanyl-L-histidine; L-alanyl-L-leucine; L-alanyl-L-threonine; 4-Hydroxyalprazolam; 4-Hydroxyalprazolam Glucuronide; Alpha-Hydroxyalprazolam; Alpha-Hydroxyalprazolam Glucuronide; Desmethylalfentanil (AM14); Desmethylalfentanil Glucuronide (AM14 Glucuronide); AM1c (cyclosporine); AM1c-glucuronide (cyclosporine); N-(4-Hydroxyphenyl)Propanamide (AM5); N-(4-Hydroxyphenyl)Propanamide Glucuronide (AM5 Glucuronide); Desmethylnoralfentanil (AM6); Desmethylnoralfentanil Glucuronide (AM6 Glucuronide); Amiodarone; Carboxylamiodarone (M12); Carboxylamiodarone Glucuronide (M19); Amiodarone Glucuronide (M16); 4-Aminobenzoylglycine; 4-Aminobenzoylglycine Glucuronide; Oxidation Product Of M3 M6; Amantadine M6 Glucuronide; 7-Amino Nitrozepam; L-arabinose; Arbutin; L-arginine; arsenite; arsenate; L-aspartate; atorvastatin-acid; atorvastatin-acyl-glucuronide / G2; atorvastatin-ether-glucuronide -G1; atorvastatin-lactone; atorvastatin-lactone-ether-glucuronide / G3; (Bis-(P-Hydroxyphenyl)-Pyridyl-2-Methane; Bis-(P-Hydroxy-Phenyl)-Pyridyl-2-Methane Glucuronide; BILR 355; BILR M10; BILR M12; BILR M14.

Boundary reactions, extracellular space, both ways: BILR M15; BILR M16; BILR M7; Bosentan; Bosentan Glucuronide; butanesulfonate; benzoate; Benzoic Acid Glucuronide; calcium(2+); S-carboxy ibuprofen; S-carboxy ibuprofen glucuronide; Cob(I)alamin; Cob(II)alamin; Carbamazepine; Carbamazepine Glucuronide; Cadmium; CD6168; CD6168 Glucuronide; L-cysteinylglycine; Chloramphenicol; Chloramphenicol 3-Glucuronide; Cholate; Citrate; Chloride; Celecoxib; Carboxycelecoxib; Carboxycelecoxib Glucuronide; Celecoxib Glucuronide; Clopidogrel Carboxylic Acid; Clopidogrel Acyl-Beta-D-Glucuronide; Carbon dioxide; Co2+; L-Carnitine; cerivastatin-M1; cerivastatin-M23; crotonobetaine; Cu2+; cerivastatin-M1-glucuronide; cerivastatin-M23-glucuronide; L-cysteine; Cytidine; Clonazepam; Deaminated Amiodarone (M5); Deaminated Amiodarone Glucuronide (M14); 2-deoxyadenosine; Diclofenac; Diclofenac Acyl Glucuronide; Deoxycytidine; Di-N-Desethylamiodarone (DDEA); Di-N-Desethylamiodarone Glucuronide Conjugate (DDEA_Glc); Desmethylastemizole; Desmethylastemozole Glucuronide; Gemcitabine; 2,2-Difluorodeoxyuridine; Deoxyguanosine; 5,6-Dihydro-5-fluorouracil; 2,3-dihydroxicinnamic acid; 3-(2,3-Dihydroxyphenyl)propanoate; Digoxin; Digoxin 16-Glucuronide; Deoxyinosine; Deleobuvir; Deleobuvir Glucuronide; Dimethyl sulfide; Dimethyl sulfoxide; 5-O-Desmethyl Donepezil; 6-O-Desmethyldonepezil; Donepezil Metabolite M11; Donepezil Metabolite M12; Donepezil Metabolite M13; Donepezil Metabolite M14; Donepezil Metabolite M9; Etravarine Dihydroxylated (M4, M5, M6); Etravarine Dihydroxylated Glucuronide; Dihydroxyvoriconazole; Dihydroxyvoriconazole Glucuronide; Dopamine; 2-deoxy-D-ribose; Deoxyuridine; Dextrorphan; Dextrorphan O-Glucuronide; Efavirenz; Efavirenz Glucuronide; Eltrombopag; Eltrombopag Glucuronide (M2); Eltrombopag M3 (Glucuronide Conjugate); Eltrombopag M4 (Glucuronide Conjugate); Estradiol c; 17beta-estradiol 3-glucosiduronic acid; Estriol c; 16-Glucuronide-estriol; Estrone cytosol; estrone 3-glucosiduronic acid; ethanesulfonate; Ethanol; Ezetimibe; Ezetimibe Glucuronide; Fe2+; Fe3+; Ferrichrome; Formate; D-Fructose; L-Fucose 1-phosphate; Fumarate; fluvastatin; fluvstatin-glucuronide; des-isopropyl-dihydro-fluvastatin-tetranor; des-isopropyl-dihydro-fluvastatin-tetranor-glucuronide; D-Glucose 6-phosphate; D-Galactose; D-Galactarate; D-Galactonate; galactitol; D-Galacturonate; D-Glucosamine; gamma-butyrobetaine; glucuronide-conjugate of 3-methoxy-acetaminophen; D-glucose; D-gluconate; D-glucarate(2-); D-glucuronate; L-glutamine; Galantamine; Galantamine Glucuronide; L-glutamate; Glycine; Glycyl-L-asparagine; Glycyl-L-aspartate; Glycerol; Glycerol 3-phosphate; glycolate; Gly-Cys; Glycyl-L-glutamine; Glycyl-L-glutamate; Glycylleucine; Glycyl-L-methionine; Glycylphenylalanine; Glycylproline; Glycyl-L-tyrosine; Gemfibrozil; Gemfibrozil 1-O-Beta-Glucuronide; Gemfibrozil M1 (4-Ring Hydroxylated Metabolite); Gemfibrozil M2 (Benzyl Alcohol Metabolite); Gemfibrozil M3 (Benzoic Acid Metabolite); M3 Glucuronide; M2 Glucuronide; M1 Glucuronide; Guanosine; glucuronide-thiomethyl-acetaminophen conjugate; Guanine.

Boundary reactions, extracellular space, both ways: proton; Water; Hydrogen sulfide; Hexadecanoate (n-C16:0); hexanesulfonate; Hg2+; L-histidine; Hesperetin; Hesperetin 3,7-Diglucuronide; Hesperetin 3-O-Glucuronide (Aglycone Of Hesperidin); Hesperetin 3-O-Sulfate; Hesperetin 3-O-Glucuronide 7-Sulfate; Hesperetin 7-O-Glucuronide (Aglycone Of Hesperidin); Hesperetin 7-O-Sulfate; Hesperetin 7-O-Glucuronide 3-Sulfate; Hypoxanthine; ibuprofen-S; ibuprofen acyl glucuronide; L-isoleucine; Indomethacin; Indomethacin Glucuronide; Indole; Inosine; Indinavir; Indanyl Glucuronide M1; Isethionic acid; Isosorbide 5-Mononitrate; Isosorbide 5-Mononitrate 2-Beta-D-Glucuronide; potassium; Ketoprofen (2-(3-Benzoylphenyl)Propionic Acid); Ketoprofen Glucuronide; D-lactate; L-lactate; Lactulose; L-leucine; Losartan-E3174/ losartan-M6; Losartan; Losartan-N1-glucuronide; Losartan-M4 (glucuronide derivative); Losartan-N2-glucuronide / Losartan-M7; L-lysine; L-malate; Maltose; Maltohexaose; maltotriose; D-Mannose; D-Mannose 6-phosphate; mannotriose (beta-1,4); Midazolam; Midazolam Glucuronide; Midazolam-Glucuronide; Melibiose; methanol; D-Methionine; L-methionine; L-methionyl-L-alanine; L-Methionine Sulfoxide; magnesium; Misonidazole; Misonidazole Glucuronide; Mn2+; D-Mannitol; 3-(n-Morpholino)Propanesulfonic Acid; Menaquinone 8; Morphine; Morphine 3-Glucuronide; Morphine 6-Glucuronide; methanesulfonate; Metronidazole; Metronidazole Beta-D-Glucuronide; Sodium; Nicotinate; Nicotinamide; Nitrosochloramphenicol; Ammonium; NMN; Nitrite; Nitrate; Nisoldipine (M5); Nisoldipine (M5) Glucuronide; Norverapamil; Norverapamil Glucuronide; Nitrazepam, Benzalin, Neozepam; O2; octadecanoate (n-C18:0); O-Desmethylepigalantamine; O-Desmethylepigalantamine Glucuronide; O-Desmethylgalantamine; O-Desmethylgalantamine Glucuronide; Etravarine Monohydroxylated (M1, M2, M3); Etravarine Monohydroxylated Glucuronide (M7); P-Hydroxyphenobarbital; Phenobarbital O-Glucuronide; Ornithine; Lead; p-Cresol; L-phenylalanine; p-hydroxyphenylpropionic acid; 3-(3-Hydroxyphenyl)Propionate Glucuronide; Phenacetin Glucuronide; hydrogenphosphate; Pimelate; (R)-Pantothenate; Propionate; Diphosphate; Phenylpropanoate; L-proline; Probenecid; Probenecid Acyl Beta-D-Glucuronide; Prontosil; Prontosil Glucuronide; Propranolol; Propranolol Glucuronide; Paroxetine Mi; Paroxetine Mii; Paroxetine Mii Glucuronide; Paroxetine Mi Glucuronide; Putrescine; pitavastatin; pitavastatin-glucuronide; pravastatin; pravastatin glucuronide; Pyridoxamine; Pyridoxal; Pyridoxine; R406; Lactam N-Glucuronide Of R406; R529; Glucuronide R529; R788 (Fostamatinib); Regorafenib; regorafenib-N-ß-glucuronide; Repaglinide; Repaglinide Acyl-Beta-D-Glucuronide; D-ribose; L-Rhamnose; SKF 104557 (N-Despropyl Ropinirole); SKF 104557 Carbamyl Glucuronide; SKF 96990; SKF 96990 Glucuronide; Hydroxy Ropinirole; SKF 89124 Glucuronide; rosuvastatin; rosuvastatin-glucuronide; Salicin; Sb-611855 (Intermediate Of M3); Sb_Y (Intermediate Of M4); D-glucitol; SCH 488128; SCH 57871.

Boundary reactions, extracellular space, both ways: SCH 57871 Glucuronide; selenate; selenite; D-serine; L-serine; Nw 1689 (N-Dealkylated Safinamide); Nw 1689 Acyl Glucuronide; Sulfathiazole; Sulfathiazole Glucuronide; simvastatin-acyl-glucuronide; 2-Sulfamoylacetylphenol; 2-Sulfamoylacetylphenol Glucuronide; simvastatin dihydroxy acid form; SN-38; SN38 glucuronide; sulfate; Spermidine; Sulfinpyrazone; Sulfinpyrazone Glucuronide; Sulfinpyrazone Sulfone; Sulfinpyrazone Sulfone Glucuronide; Serotonin; Sitagliptin; Sitagliptin M3 (Ether Glucuronide Conjugate Of A Hydroxylated Derivative); Sitagliptin M4 (N-Carbomyl Glucuronide Conjugate); Stachyose; Succinate; Sucrose; sulfoacetate; N-(2-Methyl-3-Chlorophenyl)-Anthranilic Acid; Taurine; Troglitazone; Troglitazone Glucuronide; Thiamin; L-threonine; thiomethyl-sulphoxide-conjugate-acetaminophen; Thymidine; Tolfenamic Acid; Tolfenamic Acid 1A; Tolfenamic Acid 1B; Tolfenamic Acid 1X; Tolfenamic Acid 2; Tolfenamic Acid 2A; Tolfenamic Acid 3; Tolfenamic Acid 4; N-(2-Hydroxymethyl-3-Chlorophenyl)-Anthranilic Acid; N-(2-Hydroxymethyl-3-Chloro-4-Hydroxyphenyl)-Anthranilic Acid; N-(2-Formyl-3-Chlorophenyl) Anthranilic Acid; N-(2-Methyl-3- Chloro-4-Hydroxyphenyl)-Anthranilic Acid; Tolfenamic Acid M4A; N-(2-Methyl-3-Chloro-5-Hydroxyphenyl)-Anthranilic Acid; Tolfenamic Acid M5A; Tolfenamic Acid M5B; N-(2-Carboxy-3-Chlorophenyl)-Anthranilic Acid; N-(2-Methyl-3-Chloro-4-Metoxyphenyl)-Anthranilic Acid; Telmisartan; Telmisartan Glucuronide; trimethylamine; thiomethyl-conjugate-acetaminophen; Trimethylamine N-oxide; Tolcapone; Tolcapone N-Acetyl Amino Metabolite; Tolcapone N-Acetyl Amino Glucuronide; Tolcapone Amine Derivative; Tolcapone Amine Glucuronide; Tolcapone 3-Beta-D-Glucuronide; Tempol 1-O-Glucuronide And 4-O-Glucoside; Tempol 4-O-Glucoside; Tempol 4-O-Glucuronide; Tempol Hydroxylamine; Trehalose; L-tryptophan; Tryptamine; thiomethyl-sulphoxide-acetaminophen-glucuronide; thiosulfate(2-); tetradecanoate (n-C14:0); L-tyrosine; uracil; Urea; Uridine; L-valine; Xanthine; aldehydo-D-xylose; Zinc.

Genes: g.2556.peg.2543, g.2556.peg.568, g.2556.peg.2306, g.2556.peg.3923, g.2556.peg.3763, g.2556.peg.3540, g.2556.peg.2632, g.2556.peg.1982, g.2556.peg.4323, g.2556.peg.5214, g.2556.peg.4093, g.2556.peg.3297, g.2556.peg.1075, g.2556.peg.441, g.2556.peg.4767, g.2556.peg.3333, g.2556.peg.3680, g.2556.peg.3947, g.2556.peg.4564, g.2556.peg.3990, g.2556.peg.3563, g.2556.peg.3573, g.2556.peg.1747, g.2556.peg.3780, g.2556.peg.3944, g.2556.peg.3233, g.2556.peg.850, g.2556.peg.3378, g.2556.peg.3660, g.2556.peg.3231, g.2556.peg.84, g.2556.peg.4960, g.2556.peg.3764, g.2556.peg.3048, g.2556.peg.3237, g.2556.peg.3083, g.2556.peg.4942, g.2556.peg.4868, g.2556.peg.3312, g.2556.peg.426, g.2556.peg.1550, g.2556.peg.3892, g.2556.peg.2669, g.2556.peg.401, g.2556.peg.2432, g.2556.peg.3132, g.2556.peg.3009, g.2556.peg.1762, g.2556.peg.3636, g.2556.peg.3657, g.2556.peg.3500, g.2556.peg.764, g.2556.peg.2526, g.2556.peg.3468, g.2556.peg.4518, g.2556.peg.3867, g.2556.peg.3817, g.2556.peg.4259, g.2556.peg.1068, g.2556.peg.33, g.2556.peg.3017, g.2556.peg.2654, g.2556.peg.3510, g.2556.peg.3992, g.2556.peg.3819, g.2556.peg.3428, g.2556.peg.3079, g.2556.peg.2676, g.2556.peg.1166, g.2556.peg.985, g.2556.peg.5270, g.2556.peg.3599, g.2556.peg.5065, g.2556.peg.4364, g.2556.peg.624, g.2556.peg.3276, g.2556.peg.2527, g.2556.peg.3603, g.2556.peg.4381, g.2556.peg.3816, g.2556.peg.2842, g.2556.peg.3651, g.2556.peg.3937, g.2556.peg.3537, g.2556.peg.4731, g.2556.peg.1071, g.2556.peg.3096, g.2556.peg.1240, g.2556.peg.4195, g.2556.peg.2279, g.2556.peg.3446, g.2556.peg.4255, g.2556.peg.2829, g.2556.peg.2980, g.2556.peg.3692, g.2556.peg.3196, g.2556.peg.2879, g.2556.peg.2613